cochliobolus_maize_leaf_community (niazchebuet/mazie_CH): Glutamate metabolism
Organism: an organism or community that the file does not name
8 reactions and 7 genes.
The model file names no subsystems; reactions are grouped by the subsystem or pathway that their identifiers have in BiGG, VMH, KEGG or MetaCyc, so a group may be only a fragment of its pathway.

1. Glutamate decarboxylase, EC 4.1.1.15
   L-Glutamate (mitochondrial) → 4-Aminobutanoate (mitochondrial) + CO2  (mitochondrion)
   Genes: 194713
   Rhea 17785, 17786; KEGG R00261; MetaNetX MNXR95942

2. Alanine dehydrogenase (NADH), EC 1.4.1.1
   NADH + Ammonia + Pyruvate → L-Alanine + H2O + NAD+  (cytosol)
   Rhea 15889, 15890; KEGG R00256; MetaNetX MNXR100030

3. Glutathione-disulfide reductase, EC 1.8.1.7
   NADPH + Oxidized glutathione → NADP+ + 2 Glutathione  (cytosol)
   Genes: 202089 or 368833
   Rhea 11740, 11741; KEGG R00094, R00115; MetaNetX MNXR100097, MNXR100098

4. Glutathione-disulfide reductase, EC 1.8.1.7
   Oxidized glutathione + NADPH (mitochondrial) → 2 Glutathione + NADP+ (mitochondrial)  (mitochondrion)
   Genes: 368833 or 407833
   Rhea 11740, 11741; KEGG R00094, R00115; MetaNetX MNXR100097, MNXR100098

5. Glutamate dehydrogenase, EC 1.4.1.2
   L-Glutamate + H2O + NAD+ → 2-Oxoglutarate + NADH + Ammonia  (cytosol)
   Genes: 45979
   Rhea 15133, 15134; KEGG R00243; MetaNetX MNXR100085, MNXR100816

6. Glutamate dehydrogenase (gdhA), EC 1.4.1.4
   Ammonium + 2-Oxoglutarate + NADPH → L-Glutamate + Intracellular protons + H2O + NADP+  (cytosol)
   Genes: 407965
   Rhea 11612, 11613; KEGG R00243, R00248; MetaNetX MNXR100085, MNXR100086

7. Glutamate-ammonia ligase, EC 6.3.1.2
   ATP + L-Glutamate + Ammonia → ADP + L-Glutamine + Orthophosphate  (cytosol)
   Genes: 272315
   Rhea 12913, 12914; KEGG R00253, R07770; MetaNetX MNXR100024, MNXR101081

8. GMP synthase, EC 6.3.5.2
   ATP + L-Glutamine + H2O + Xanthosine 5'-phosphate → GMP + AMP + L-Glutamate + Pyrophosphate  (cytosol)
   Rhea 15889, 15890; KEGG R00256, R01230; MetaNetX MNXR100030, MNXR100383